One subsystem of bsubtilis (hollowjellyfish0405/GEM-Analysis-gapseq-AlphaGEM-Zebrafish), a genome-scale metabolic model of an organism or community that the file does not name: 5 reactions and 3 genes.

reaction | equation | compartment | EC | gene rule | PMID
L-Aspartic acid:oxygen oxidoreductase (deaminating) | H2O + O2 + L-Aspartate -> H2O2 + NH3 + Oxaloacetate | cytosol | 1.4.3.16 | sp_P38032_P38032 | -
L-aspartate:oxygen oxidoreductase | O2 + L-Aspartate -> H+ + H2O2 + Iminoaspartate | cytosol | 1.4.3.16 | sp_P38032_P38032 | -
glycerone phosphate:iminosuccinate alkyltransferase (cyclizing) | Iminoaspartate + Glycerone-phosphate -> 2 H2O + Phosphate + Quinolinate | cytosol | 2.5.1.72 | sp_Q9KWZ1_Q9KWZ1 | -
Nicotinate-nucleotide:pyrophosphate phosphoribosyltransferase (carboxylating) | H+ + PRPP + Quinolinate -> PPi + CO2 + Nicotinate ribonucleotide | cytosol | 2.4.2.19 | sp_P39666_P39666 | -
L-aspartate : fumarate oxidoreductase (deaminating) | L-Aspartate + Fumarate -> H+ + Succinate + Iminoaspartate | cytosol | 1.4.3.16 | sp_P38032_P38032 | -

Subsystem: nicotine biosynthesis